RNA polymerase - Sulfolobus acidocaldarius DSM 639
KEGG pathway sai03020
Organism: Sulfolobus acidocaldarius DSM 639 (Prokaryotes > Archaea > Thermoproteota > Sulfolobus)
Derived from the reference map by orthology, which does not show that the pathway is active here.
Class: Genetic Information Processing > Transcription

Genes:
* rpoB (Saci_0693): DNA directed RNA polymerase subunit B [K13798; EC 2.7.7.6]
* rpoA1 (Saci_0692): DNA-directed RNA polymerase subunit A' [K03041; EC 2.7.7.6]
* rpoA2 (Saci_0691): DNA-directed RNA polymerase subunit A'' [K03042; EC 2.7.7.6]
* rpoD (Saci_0083): DNA-directed RNA polymerase subunit D [K03047; EC 2.7.7.6]
* rpoL (Saci_0173): DNA-directed RNA polymerase subunit L [K03056; EC 2.7.7.6]
* rpoE (Saci_0834): DNA-directed RNA polymerase subunit E [K03049; EC 2.7.7.6]
* rpoF (Saci_0625): DNA-directed RNA polymerase, subunit F [K03051; EC 2.7.7.6]
* rpoG (Saci_0661): DNA-directed RNA polymerase, subunit G [K03052; EC 2.7.7.6]
* rpoH (Saci_0694): DNA-directed RNA polymerase, subunit H [K03053; EC 2.7.7.6]
* rpoK (Saci_1370): DNA-directed RNA polymerase subunit K [K03055; EC 2.7.7.6]
* Saci_0087: DNA-directed RNA polymerase subunit N [K03058; EC 2.7.7.6]
* rpoP (Saci_0864): DNA directed RNA polymerase subunit P-like protein [K03059; EC 2.7.7.6]
* Saci_0816: conserved protein [K00960; EC 2.7.7.6]
